Purine catabolism in Mycobacterium abscessus M159
Subsystem of AGORA2 Mycobacterium abscessus M159, a genome-scale metabolic model of Mycobacterium abscessus M159, version 2.01. It holds 13 reactions and 14 genes.
Reactions are grouped by the subsystem they have in other AGORA2 strains.

1. 5aizc decarboxylase, EC 4.1.1.21
   5-amino-1-(5-phospho-D-ribosyl)imidazole-4-carboxylate + H+ -> 5-amino-1-(5-phospho-D-ribosyl)imidazole + CO2  (cytoplasm)
   Genes: (UUI_RS0116120 and UUI_RS0116125) or UUI_RS0116120 or UUI_RS0116125

2. Adenosine Deaminase, EC 3.5.4.4
   Adenosine + H2O + H+ -> Inosine + Ammonium  (cytoplasm)
   Genes: UUI_RS0112390

3. Purine-Nucleoside Phosphorylase (Inosine), EC 2.4.2.1, 2.4.2.15
   Inosine + phosphate <-> Hypoxanthine + alpha-D-Ribose 1-phosphate  (cytoplasm)
   Genes: UUI_RS0115870

4. Purine-Nucleoside Phosphorylase (Deoxyinosine), EC 2.4.2.1, 2.4.2.4
   Deoxyinosine + phosphate <-> 2-Deoxy-D-ribose 1-phosphate + Hypoxanthine  (cytoplasm)
   Genes: UUI_RS0115870

5. Purine-Nucleoside Phosphorylase (Deoxyadenosine), EC 2.4.2.1
   2-deoxyadenosine + phosphate <-> 2-Deoxy-D-ribose 1-phosphate + Adenine  (cytoplasm)
   Genes: UUI_RS0115870

6. Purine-Nucleoside Phosphorylase (Deoxyguanosine), EC 2.4.2.1, 2.4.2.4
   Deoxyguanosine + phosphate <-> 2-Deoxy-D-ribose 1-phosphate + Guanine  (cytoplasm)
   Genes: UUI_RS0115870

7. Guanine Deaminase, EC 3.5.4.3
   Guanine + H2O + H+ -> Ammonium + Xanthine  (cytoplasm)
   Genes: UUI_RS0118610 or UUI_RS0107560 or UUI_RS0107555

8. Xanthine phosphoribosyltransferase, reversible, EC 2.4.2.22, 2.4.2.8
   Diphosphate + Xanthosine 5-phosphate <-> 5-Phospho-alpha-D-ribose 1-diphosphate + Xanthine  (cytoplasm)
   Genes: UUI_RS0105965

9. Xanthine:NAD+ Oxidoreductase, EC 1.17.1.4
   H2O + NAD+ + Xanthine -> H+ + NADH + Urate  (cytoplasm)
   Genes: UUI_RS0107570 and UUI_RS0107565 and UUI_RS0107570

10. urate[c]:oxygen oxidoreductase, EC 1.7.3.3
   H2O + O2 + Urate -> 5-Hydroxyisourate + Hydrogen peroxide  (cytoplasm)
   Genes: UUI_RS0105930 or UUI_RS0107540

11. Purine-Nucleoside Phosphorylase (Guanosine), EC 2.4.2.1, 2.4.2.15
   Guanosine + phosphate <-> Guanine + alpha-D-Ribose 1-phosphate  (cytoplasm)
   Genes: UUI_RS0115870

12. adenosine hydrolase, EC 3.2.2.8
   Adenosine + H2O -> Adenine + D-ribose  (cytoplasm)
   Genes: UUI_RS0112200

13. Allantoate amidinohydrolase, EC 3.5.3.4
   allantoate + H2O <-> (-)-Ureidoglycolate + Urea  (cytoplasm)
   Genes: UUI_RS0107495

Genes: UUI_RS0116120, UUI_RS0116125, UUI_RS0112390, UUI_RS0112200, UUI_RS0107495, UUI_RS0118610, UUI_RS0107560, UUI_RS0107555, UUI_RS0115870, UUI_RS0105930, UUI_RS0107540, UUI_RS0105965, UUI_RS0107570, UUI_RS0107565